One subsystem of Model Exported from COBRA Toolbox (emilpaulitz/PCM), a genome-scale metabolic model of an organism or community that the file does not name: 8 reactions and 11 genes.

- alpha-D-Glucose 6-phosphate ⇌ 2 H+, proton + beta-D-glucose 6-phosphate in the chloroplast. alpha-D-Glucose 6-phosphate ketol-isomerase (EC 5.3.1.9, 5.1.3.15), encoded by EPI10_009888.
- ThPP, Thiamine pyrophosphate + 2 H+, proton + Xylulose 5-phosphate ⇌ Glyceraldehyde 3-phosphate + alpha,beta-Dihydroxyethyl-TPP in the chloroplast. D-xylulose-5-phosphate:thiamin diphosphate glycolaldehydetransferase; (EC 2.2.1.1), encoded by EPI10_025550 or lcl_SMMG02000005.1_prot_KAA3475360.1_769.
- 2 H+, proton + Glyceraldehyde 3-phosphate + Sedoheptulose 7-phosphate ⇌ D-Fructose 6-phosphate + Erythrose 4-phosphate in the chloroplast. sedoheptulose-7-phosphate:D-glyceraldehyde-3-phosphate glyceronetransferase (EC 2.2.1.2), encoded by lcl_SMMG02000008.1_prot_KAA3463691.1_1035.
- alpha-D-Glucose 6-phosphate ⇌ D-Fructose 6-phosphate in the chloroplast. alpha-D-Glucose 6-phosphate ketol-isomerase (EC 5.3.1.9), encoded by EPI10_009888.
- ThPP, Thiamine pyrophosphate + 2 H+, proton + Sedoheptulose 7-phosphate ⇌ D-Ribose 5-phosphate + alpha,beta-Dihydroxyethyl-TPP in the chloroplast. D-sedoheptulose-7-phosphate:thiamin diphosphate glycolaldehydetransferase (EC 2.2.1.1), encoded by EPI10_025550 or lcl_SMMG02000005.1_prot_KAA3475360.1_769.
- D-Ribose 5-phosphate ⇌ Ribulose 5-phosphate in the chloroplast. D-ribose-5-phosphate aldose-ketose-isomerase (EC 5.3.1.6), no gene assigned.
- Ribulose 5-phosphate ⇌ Xylulose 5-phosphate in the chloroplast. D-Ribulose-5-phosphate 3-epimerase (EC 5.1.3.1), encoded by EPI10_012950 or EPI10_027304 or lcl_SMMG02000009.1_prot_KAA3460661.1_1100 or lcl_SMMG02000010.1_prot_KAA3458323.1_1239.
- NADP+ + beta-D-glucose 6-phosphate → NADPH + H+, proton + Glucono-delta-lactone-6-phosphate in the chloroplast. beta-D-glucose-6-phosphate:NADP+ 1-oxoreductase (EC 1.1.1.49), encoded by EPI10_005048 or EPI10_025014 or lcl_SMMG02000002.1_prot_KAA3482832.1_731.

Subsystem: Oxidative phosphate pentose cycle